One subsystem of tissueModel_scramble (opencobra/cobratoolbox), a genome-scale metabolic model of Homo sapiens: 51 reactions and 55 genes.

- D-Glucose 6-phosphate → mi1p-D in the cytosol. Myo Inositol 1 phosphate synthase (EC 5.5.1.4), encoded by ISYNA1.
- H2O + mi1p-D → Myo-Inositol + Phosphate in the cytosol. Myo-inositol 1-phosphatase (EC 3.1.3.25), encoded by (IMPA1) or (IMPA2).
- Myo-Inositol + O2 → D-Glucuronate + H2O + H+ in the cytosol. Myo-Inositol:oxygen oxidoreductase (EC 1.13.99.1), encoded by MIOX.
- H2O + 1D myo Inositol 1 3 4 5 tetrakisphosphate C6H8O18P4 → 1D-myo-Inositol 1,3,4-trisphosphate + Phosphate in the cytosol. D-myo-Inositol 1,3,4,5-tetrakisphosphate 5-phosphohydrolase, encoded by (INPP5D) or (SYNJ1) or (INPPL1) or (INPP5J) or (SYNJ1) or (INPP5J) or (INPP5B) or (INPP5E) or (INPP5A).
- H2O + 1D-myo-Inositol 1,3,4-trisphosphate → 1D-myo-Inositol 1,3-bisphosphate + Phosphate in the cytosol. Inositol-1,3,4-trisphosphate 4-phosphatase (EC 3.1.3.66), no gene assigned.
- H2O + 1D-myo-Inositol 1,3-bisphosphate → mi1p-D + Phosphate in the cytosol. Inositol-1,3-bisphosphate 3-phosphatase (EC 3.1.3.64), no gene assigned.
- H2O + 1D-myo-Inositol 1,3,4-trisphosphate → 1D-myo-Inositol 3,4-bisphosphate + Phosphate in the cytosol. D-myo-Inositol 1,3,4-trisphosphate 1-phosphohydrolase (EC 3.1.3.57), encoded by INPP1.
- H2O + 1D-myo-Inositol 3,4-bisphosphate → mi3p-D + Phosphate in the cytosol. D-myo-Inositol-3,4-bisphosphate 4-phosphohydrolase (EC 3.1.3.66), encoded by (INPP4A) or (INPP4B) or (INPP4A).
- H2O + mi3p-D → Myo-Inositol + Phosphate in the cytosol. 1D-myo-Inositol 3-phosphate phosphohydrolase (EC 3.1.3.25), encoded by (IMPA1) or (IMPA2).
- ATP C10H12N5O13P3 + 1D myo Inositol 1 4 5 trisphosphate C6H9O15P3 → ADP C10H12N5O10P2 + H+ + 1D myo Inositol 1 3 4 5 tetrakisphosphate C6H8O18P4 in the cytosol. Inositol-1,4,5-trisphosphate 3-kinase, encoded by (ITPKA) or (ITPKC) or (ITPKB).
- H2O + 1D myo Inositol 1 4 5 trisphosphate C6H9O15P3 → 1D-myo-Inositol 1,4-bisphosphate + Phosphate in the cytosol. D-myo-Inositol-1,4,5-trisphosphate 5-phosphohydrolase, encoded by (INPP5D) or (SYNJ1) or (INPPL1) or (INPP5J) or (SYNJ1) or (INPP5J) or (INPP5B) or (INPP5E) or (INPP5A).
- H2O + 1D-myo-Inositol 1,4-bisphosphate → mi1p-D + Phosphate in the cytosol. Inositol-1,4-bisphosphate 4-phosphatase, no gene assigned.
- H2O + 1D-myo-Inositol 1,4-bisphosphate → mi4p-D + Phosphate in the cytosol. D-myo-Inositol-1,4-bisphosphate 1-phosphohydrolase (EC 3.1.3.57), encoded by INPP1.
- H2O + mi4p-D → Myo-Inositol + Phosphate in the cytosol. 1D-myo-Inositol 4-phosphate phosphohydrolase (EC 3.1.3.25), encoded by (IMPA1) or (IMPA2).
- H2O + Phosphatidylinositol-3,4,5-trisphosphate (Homo sapiens) → Phosphatidylinositol 4,5-bisphosphate (Homo sapiens) + Phosphate in the cytosol. Phosphatidylinositol-3,4,5-trisphosphate 3-phosphatase, encoded by PTEN.
- ATP C10H12N5O13P3 + Phosphatidylinositol 4,5-bisphosphate (Homo sapiens) → ADP C10H12N5O10P2 + H+ + Phosphatidylinositol-3,4,5-trisphosphate (Homo sapiens) in the cytosol. Phosphatidylinositol 4,5-bisphosphate 3-kinase, encoded by (PIK3CD and PIK3R3) or (PIK3CD and PIK3R1) or (PIK3CB and PIK3R1) or (PIK3R1 and PIK3CA) or (PIK3CA and PIK3R1) or (PIK3CA and PIK3R1) or (PIK3CB and PIK3R3) or (PIK3CB and PIK3R1) or (PIK3R2 and PIK3CA) or (PIK3CD and PIK3R1) or (PIK3R2 and PIK3CB) or (PIK3R5 and PIK3CG) or (HCST and PIK3CG) or (PIK3R1 and PIK3CD) or (PIK3CA and PIK3R3) or (PIK3CD and PIK3R2) or (PIK3R1 and PIK3CB).
- H2O + Phosphatidylinositol-3,4,5-trisphosphate (Homo sapiens) → Phosphatidylinositol-3,4-bisphosphate (Homo sapiens) + Phosphate in the cytosol. Phosphatidylinositol-3,4,5-trisphosphate 5-phosphatase, encoded by (INPP5B) or (INPP5J) or (INPP5D) or (INPPL1) or (SYNJ2) or (INPP5E) or (SYNJ1) or (INPP5J) or (SYNJ1) or (INPP5A).
- ATP C10H12N5O13P3 + Phosphatidylinositol-3,4-bisphosphate (Homo sapiens) → ADP C10H12N5O10P2 + H+ + Phosphatidylinositol-3,4,5-trisphosphate (Homo sapiens) in the cytosol. Phosphatidylinositol 3,4-bisphosphate 5-kinase, encoded by (PIP5K1A) or (PIP5K1C) or (PIP5K1B).
- H2O + Phosphatidylinositol 4,5-bisphosphate (Homo sapiens) → 1-Phosphatidyl-1D-myo-inositol 5-phosphate (Homo sapiens) + Phosphate in the cytosol. Phosphatidylinositol-4,5-bisphosphate 4-phosphatase, no gene assigned.
- ATP C10H12N5O13P3 + 1-Phosphatidyl-1D-myo-inositol 5-phosphate (Homo sapiens) → ADP C10H12N5O10P2 + H+ + Phosphatidylinositol-3,5-bisphosphate (Homo sapiens) in the cytosol. Phosphatidylinositol-5-phosphate 3-kinase, encoded by (PIK3R1 and PIK3CB) or (PIK3R5 and PIK3CG) or (PIK3R1 and PIK3CA) or (PIK3CD and PIK3R1) or (PIK3C2B) or (PIK3C2A) or (PIK3CD and PIK3R2) or (PIK3R1 and PIK3CD) or (PIK3R2 and PIK3CB) or (PIK3CA and PIK3R1) or (PIK3C2G) or (PIK3CA and PIK3R3) or (PIK3CB and PIK3R1) or (HCST and PIK3CG) or (PIK3CB and PIK3R3) or (PIK3CD and PIK3R1) or (PIK3R2 and PIK3CA) or (PIK3C3) or (PIK3CD and PIK3R3) or (PIK3CB and PIK3R1) or (PIK3CA and PIK3R1).
- H2O + Phosphatidylinositol-3,5-bisphosphate (Homo sapiens) → 1-Phosphatidyl-1D-myo-inositol 5-phosphate (Homo sapiens) + Phosphate in the cytosol. Phosphatidylinositol-3,5-bisphosphate 3-phosphatase, encoded by (MTMR3) or (MTMR3) or (MTMR3).
- ATP C10H12N5O13P3 + 1-Phosphatidyl-1D-myo-inositol 5-phosphate (Homo sapiens) → ADP C10H12N5O10P2 + H+ + Phosphatidylinositol 4,5-bisphosphate (Homo sapiens) in the cytosol. Phosphatidylinositol-5-phosphate 4-kinase, encoded by (PI4KA) or (PI4K2A) or (PI4KB).
- H2O + Phosphatidylinositol 4,5-bisphosphate (Homo sapiens) → 1-Phosphatidyl-1D-myo-inositol 4-phosphate (Homo sapiens) + Phosphate in the cytosol. Phosphatidylinositol-4,5-bisphosphate 5-phosphatase, encoded by (SYNJ1) or (INPP5E) or (OCRL) or (SYNJ2) or (SYNJ1) or (OCRL) or (INPP5B).
- ATP C10H12N5O13P3 + 1-Phosphatidyl-1D-myo-inositol 4-phosphate (Homo sapiens) → ADP C10H12N5O10P2 + H+ + Phosphatidylinositol-3,4-bisphosphate (Homo sapiens) in the cytosol. Phosphatidylinositol 4-phosphate 3-kinase, encoded by (PIK3CB and PIK3R1) or (PIK3R2 and PIK3CA) or (PIK3CD and PIK3R2) or (PIK3C2B) or (PIK3C2A) or (PIK3CD and PIK3R3) or (PIK3CD and PIK3R1) or (PIK3CB and PIK3R3) or (PIK3R1 and PIK3CA) or (PIK3C2G) or (PIK3CB and PIK3R1) or (PIK3R2 and PIK3CB) or (PIK3R5 and PIK3CG) or (PIK3CD and PIK3R1) or (PIK3R1 and PIK3CD) or (PIK3CA and PIK3R3) or (PIK3CA and PIK3R1) or (HCST and PIK3CG) or (PIK3R1 and PIK3CB) or (PIK3CA and PIK3R1).
- H2O + 1-Phosphatidyl-1D-myo-inositol 4-phosphate (Homo sapiens) → Diacylglycerol (homo sapiens) + H+ + 1D-myo-Inositol 1,4-bisphosphate in the cytosol. Phosphatidylinositol 4-phosphate phospholipase C, encoded by (PLCB1) or (PLCE1) or (PLCH2) or (PLCD3) or (PLCZ1) or (PLCH1) or (PLCL1) or (PLCB3) or (PLCD1) or (PLCXD2) or (PLCB4) or (PLCB1) or (PLCG1) or (PLCG1) or (PLCG2) or (PLCB2) or (PLCB4) or (PLCD4).
- H2O + 1-Phosphatidyl-1D-myo-inositol 4-phosphate (Homo sapiens) → Phosphatidylinositol (homo sapiens) + Phosphate in the cytosol. Phosphatidylinositol-4-phosphate 4-phosphatase, no gene assigned.
- ATP C10H12N5O13P3 + Phosphatidylinositol (homo sapiens) → ADP C10H12N5O10P2 + H+ + 1-Phosphatidyl-1D-myo-inositol 3-phosphate (Homo sapiens) in the cytosol. Phosphatidylinositol 3-kinase, encoded by (PIK3R1 and PIK3CB) or (PIK3R5 and PIK3CG) or (PIK3CA and PIK3R1) or (PIK3CD and PIK3R1) or (PIK3C2B) or (PIK3C2A) or (PIK3CD and PIK3R2) or (PIK3R1 and PIK3CD) or (PIK3R2 and PIK3CB) or (PIK3CA and PIK3R1) or (PIK3C2G) or (PIK3CA and PIK3R3) or (PIK3CB and PIK3R1) or (HCST and PIK3CG) or (PIK3CB and PIK3R3) or (PIK3CD and PIK3R1) or (PIK3R2 and PIK3CA) or (PIK3C3) or (PIK3CD and PIK3R3) or (PIK3CB and PIK3R1) or (PIK3R1 and PIK3CA).
- ATP C10H12N5O13P3 + 1-Phosphatidyl-1D-myo-inositol 3-phosphate (Homo sapiens) → ADP C10H12N5O10P2 + H+ + Phosphatidylinositol-3,4-bisphosphate (Homo sapiens) in the cytosol. Phosphatidylinositol 3-phosphate 4-kinase, encoded by (PI4K2A) or (PI4KA) or (PIP5K1A) or (PIP5K1C) or (PIP5K1B) or (PI4KB).
- ATP C10H12N5O13P3 + 1-Phosphatidyl-1D-myo-inositol 3-phosphate (Homo sapiens) → ADP C10H12N5O10P2 + H+ + Phosphatidylinositol-3,5-bisphosphate (Homo sapiens) in the cytosol. Phosphatidylinositol 3-phosphate 5-kinase, encoded by (PIP5K1A) or (PIP5K1C) or (PIP5K1B).
- H2O + 1-Phosphatidyl-1D-myo-inositol 3-phosphate (Homo sapiens) → Phosphatidylinositol (homo sapiens) + Phosphate in the cytosol. Phosphatidylinositol-3-phosphate 3-phosphatase, encoded by (MTMR3) or (MTMR3) or (MTMR3).
- ATP C10H12N5O13P3 + Phosphatidylinositol (homo sapiens) → ADP C10H12N5O10P2 + H+ + 1-Phosphatidyl-1D-myo-inositol 5-phosphate (Homo sapiens) in the cytosol. Phosphatidylinositol 5-kinase, encoded by (PIP5K1A) or (PIP5K1C) or (PIP5K1B).
- H2O + Phosphatidylinositol (homo sapiens) → Diacylglycerol (homo sapiens) + H+ + mi1p-D in the cytosol. Phosphatidylinositol phospholipase C, encoded by (PLCB1) or (PLCG2) or (PLCH1) or (PLCD3) or (PLCZ1) or (PLCD4) or (PLCH2) or (PLCG1) or (PLCE1) or (PLCXD2) or (PLCB4) or (PLCB3) or (PLCG1) or (PLCL1) or (PLCB4) or (PLCB2) or (PLCB1) or (PLCD1).
- H2O + Phosphatidylinositol 4,5-bisphosphate (Homo sapiens) → Diacylglycerol (homo sapiens) + H+ + 1D myo Inositol 1 4 5 trisphosphate C6H9O15P3 in the cytosol. Phosphatidylinositol 4,5-bisphosphate phospholipase C, encoded by (PLCB1) or (PLCG2) or (PLCH2) or (PLCD3) or (PLCZ1) or (PLCD4) or (PLCB2) or (PLCG1) or (PLCE1) or (PLCD1) or (PLCB4) or (PLCB3) or (PLCG1) or (PLCL1) or (PLCB4) or (PLCXD2) or (PLCB1) or (PLCH1).
- H2O + Phosphatidylinositol-3,4,5-trisphosphate (Homo sapiens) → Phosphatidylinositol 4,5-bisphosphate (Homo sapiens) + Phosphate in the nucleus. Phosphatidylinositol-3,4,5-trisphosphate 3-phosphatase, nuclear, encoded by PTEN.
- ATP C10H12N5O13P3 + Phosphatidylinositol 4,5-bisphosphate (Homo sapiens) → ADP C10H12N5O10P2 + H+ + Phosphatidylinositol-3,4,5-trisphosphate (Homo sapiens) in the nucleus. Phosphatidylinositol 4,5-bisphosphate 3-kinase, nuclear, no gene assigned.
- H2O + Phosphatidylinositol-3,4,5-trisphosphate (Homo sapiens) → Phosphatidylinositol-3,4-bisphosphate (Homo sapiens) + Phosphate in the nucleus. Phosphatidylinositol-3,4,5-trisphosphate 5-phosphatase, nuclear, no gene assigned.
- H2O + Phosphatidylinositol-3,4-bisphosphate (Homo sapiens) → 1-Phosphatidyl-1D-myo-inositol 4-phosphate (Homo sapiens) + Phosphate in the nucleus. Phosphatidylinositol-3,4-bisphosphate 3-phosphatase, nuclear, no gene assigned.
- ATP C10H12N5O13P3 + 1-Phosphatidyl-1D-myo-inositol 4-phosphate (Homo sapiens) → ADP C10H12N5O10P2 + H+ + Phosphatidylinositol-3,4-bisphosphate (Homo sapiens) in the nucleus. Phosphatidylinositol 4-phosphate 3-kinase, nuclear, no gene assigned.
- H2O + Phosphatidylinositol-3,4-bisphosphate (Homo sapiens) → 1-Phosphatidyl-1D-myo-inositol 3-phosphate (Homo sapiens) + Phosphate in the nucleus. Phosphatidylinositol-3,4-bisphosphate 4-phosphatase, nuclear, no gene assigned.
- H2O + 1-Phosphatidyl-1D-myo-inositol 3-phosphate (Homo sapiens) → Phosphatidylinositol (homo sapiens) + Phosphate in the nucleus. Phosphatidylinositol-3-phosphate 3-phosphatase, nuclear, no gene assigned.
- ATP C10H12N5O13P3 + Phosphatidylinositol (homo sapiens) → ADP C10H12N5O10P2 + H+ + 1-Phosphatidyl-1D-myo-inositol 3-phosphate (Homo sapiens) in the nucleus. Phosphatidylinositol 3-kinase, nuclear, no gene assigned.
- ATP C10H12N5O13P3 + 1-Phosphatidyl-1D-myo-inositol 3-phosphate (Homo sapiens) → ADP C10H12N5O10P2 + H+ + Phosphatidylinositol-3,4-bisphosphate (Homo sapiens) in the nucleus. Phosphatidylinositol 3-phosphate 4-kinase, nuclear, no gene assigned.
- ATP C10H12N5O13P3 + Phosphatidylinositol-3,4-bisphosphate (Homo sapiens) → ADP C10H12N5O10P2 + H+ + Phosphatidylinositol-3,4,5-trisphosphate (Homo sapiens) in the nucleus. Phosphatidylinositol 3,4-bisphosphate 5-kinase, nuclear, no gene assigned.
- ATP C10H12N5O13P3 + Phosphatidylinositol (homo sapiens) → ADP C10H12N5O10P2 + H+ + 1-Phosphatidyl-1D-myo-inositol 4-phosphate (Homo sapiens) in the nucleus. Phosphatidylinositol 4-kinase, nuclear, no gene assigned.
- H2O + 1-Phosphatidyl-1D-myo-inositol 4-phosphate (Homo sapiens) → Phosphatidylinositol (homo sapiens) + Phosphate in the nucleus. Phosphatidylinositol-4-phosphate 4-phosphatase, nuclear, no gene assigned.
- ATP C10H12N5O13P3 + Phosphatidylinositol (homo sapiens) → ADP C10H12N5O10P2 + H+ + 1-Phosphatidyl-1D-myo-inositol 5-phosphate (Homo sapiens) in the nucleus. Phosphatidylinositol 5-kinase, nuclear, no gene assigned.
- ATP C10H12N5O13P3 + 1-Phosphatidyl-1D-myo-inositol 5-phosphate (Homo sapiens) → ADP C10H12N5O10P2 + H+ + Phosphatidylinositol 4,5-bisphosphate (Homo sapiens) in the nucleus. Phosphatidylinositol-5-phosphate 4-kinase, nuclear, no gene assigned.
- H2O + Phosphatidylinositol 4,5-bisphosphate (Homo sapiens) → 1-Phosphatidyl-1D-myo-inositol 4-phosphate (Homo sapiens) + Phosphate in the nucleus. Phosphatidylinositol-4,5-bisphosphate 5-phosphatase, nuclear, no gene assigned.
- ATP C10H12N5O13P3 + 1-Phosphatidyl-1D-myo-inositol 4-phosphate (Homo sapiens) → ADP C10H12N5O10P2 + H+ + Phosphatidylinositol 4,5-bisphosphate (Homo sapiens) in the nucleus. Phosphatidylinositol 4-phosphate 5-kinase, nuclear, no gene assigned.
- H2O + 1-Phosphatidyl-1D-myo-inositol 4-phosphate (Homo sapiens) → Diacylglycerol (homo sapiens) + H+ + 1D-myo-Inositol 1,4-bisphosphate in the nucleus. Phosphatidylinositol 4-phosphate phospholipase C, nucleus, encoded by (PLCB1) or (PLCB1).
- H2O + Phosphatidylinositol (homo sapiens) → Diacylglycerol (homo sapiens) + H+ + mi1p-D in the nucleus. Phosphatidylinositol phospholipase C, nucleus, encoded by (PLCB1) or (PLCB1).

Genes: MIOX, INPP5D, SYNJ1, INPPL1, INPP5J, INPP5B, INPP5E, INPP5A, INPP1, ITPKA, ITPKC, ITPKB, IMPA1, IMPA2, ISYNA1, INPP4A, INPP4B, PTEN, SYNJ2, PIP5K1A, PIP5K1C, PIP5K1B, MTMR3, PI4K2A, PI4KA, PI4KB, PIK3CD, PIK3R3, PIK3R1, PIK3CB, PIK3CA, PIK3R2, PIK3R5, PIK3CG, HCST, OCRL, PLCB1, PLCG2, PLCH2, PLCD3, PLCZ1, PLCD4, PLCB2, PLCG1, PLCE1, PLCD1, PLCB4, PLCB3, PLCL1, PLCXD2, PLCH1, PIK3C2B, PIK3C2A, PIK3C2G, PIK3C3

Subsystem: Inositol Phosphate Metabolism